Results_151012_glucose_0.25_iMM904_NADcorrected_1127_FTHFLm (tlawrence3/Tasmanian-Devil): Ubiquinone Biosynthesis
Organism: Saccharomyces cerevisiae S288C
5 reactions.
The model file names no subsystems; reactions are grouped by the subsystem or pathway that their identifiers have in BiGG, VMH, KEGG or MetaCyc, so a group may be only a fragment of its pathway.

1. 3  4 hydroxyphenyl  lactate formation (R_34HPLFM), EC 1.1.1.222, 1.1.1.237
   3 4 Hydroxyphenyl pyruvate + H + Nicotinamide adenine dinucleotide reduced -> 3 4 Hydroxyphenyl lactate + NAD+  (mitochondrion)

2. 4 hydroxycinnamate formation (R_T4HCINNMFM), EC 4.2.1.-
   3 4 Hydroxyphenyl lactate -> trans 4 Hydroxycinnamate + H2O  (mitochondrion)

3. P coumaroyl CoA formation (R_COUCOAFm), EC 6.2.1.12
   trans 4 Hydroxycinnamate + ATP + Coenzyme_A -> AMP + p coumaroyl CoA + Diphosphate  (mitochondrion)

4. 4 hydroxybenzoyl CoA formation (R_4HBZCOAFm)
   Coenzyme_A + p coumaroyl CoA + H2O + NAD+ -> 4 hydroxybenoyl CoA + Acetyl_CoA + H + Nicotinamide adenine dinucleotide reduced  (mitochondrion)

5. 4 hydroxybenzoate formation (R_4HBZFm), EC 3.1.2.23
   4 hydroxybenoyl CoA + H2O -> 4_Hydroxybenzoate + Coenzyme_A + H  (mitochondrion)